AAA041L13_SEED_model (joshamilton/Hamilton_acI_2017): Purine metabolism
Organism: an organism or community that the file does not name
50 reactions and 29 genes.
The model file names no subsystems; reactions are grouped by the subsystem or pathway that their identifiers have in BiGG, VMH, KEGG or MetaCyc, so a group may be only a fragment of its pathway.

reaction | equation | compartment | EC | gene rule | PMID
rxn00303_c0: ATP:GTP 3'-pyrophosphotransferase | ATP + GTP <-> AMP + Guanosine 5'-triphosphate,3'-diphosphate | cytosol_0 | 2.7.6.5 | AAA041L13_CDS_1913 | -
rxn05231_c0: Ribonucleotide reductase: ADP | trdrd + ADP -> trdox + H2O + dADP | cytosol_0 | 1.17.4.1 | AAA041L13_CDS_2787 | -
rxn00839_c0: ATP:nucleoside-diphosphate phosphatransferase | ATP + dADP <-> dATP + ADP | cytosol_0 | 2.7.4.6 | AAA041L13_CDS_1476 | -
rxn01507_c0: 2'-Deoxyadenosine 5'-monophosphate phosphohydrolase | dAMP + H2O -> Deoxyadenosine + H+ + Phosphate | cytosol_0 | 3.1.3.5 | AAA041L13_CDS_2474 | -
rxn01858_c0: Deoxyadenosine aminohydrolase | Deoxyadenosine + H+ + H2O -> NH3 + Deoxyinosine | cytosol_0 | 3.5.4.4 | AAA041L13_CDS_1633 | -
rxn01985_c0: Deoxyinosine:orthophosphate ribosyltransferase | H+ + Deoxyinosine + Phosphate <-> HYXN + deoxyribose-1-phosphate | cytosol_0 | 2.4.2.4 | AAA041L13_CDS_1625 | -
rxn00836_c0: IMP:pyrophosphate phosphoribosyltransferase | HYXN + PRPP -> IMP + PPi | cytosol_0 | 2.4.2.8 | AAA041L13_CDS_2894 or AAA041L13_CDS_2291 | -
rxn00832_c0: IMP 1,2-hydrolase (decyclizing) | IMP + H2O <-> FAICAR | cytosol_0 | 3.5.4.10 | AAA041L13_CDS_1647 and AAA041L13_CDS_1647 | -
rxn03137_c0: 10-Formyltetrahydrofolate:5'-phosphoribosyl-5-amino-4- | 10-Formyltetrahydrofolate + AICAR <-> Tetrahydrofolate + FAICAR | cytosol_0 | 2.1.2.3 | AAA041L13_CDS_1647 and AAA041L13_CDS_1647 | -
rxn03004_c0: 10-Formyltetrahydrofolate:5'-phosphoribosylglycinamide | 10-Formyltetrahydrofolate + GAR <-> H+ + Tetrahydrofolate + N-Formyl-GAR | cytosol_0 | 2.1.2.2 | AAA041L13_CDS_1648 | -
rxn03084_c0: 5'-Phosphoribosylformylglycinamide:L-glutamine amido-ligase | ATP + H2O + L-Glutamine + N-Formyl-GAR -> H+ + 5'-Phosphoribosylformylglycinamidine + Phosphate + L-Glutamate + ADP | cytosol_0 | 6.3.5.3 | AAA041L13_CDS_2566 and AAA041L13_CDS_2447 and (AAA041L13_CDS_2565 or AAA041L13_CDS_2448) | -
rxn02937_c0: 2-(Formamido)-N1-(5-phosphoribosyl)acetamidine cyclo-ligase | ATP + 5'-Phosphoribosylformylglycinamidine <-> H+ + Phosphate + ADP + AIR | cytosol_0 | 6.3.3.1 | AAA041L13_CDS_2444 | -
rxn00834_c0: IMP:NAD+ oxidoreductase | IMP + H2O + NAD <-> H+ + XMP + NADH | cytosol_0 | 1.1.1.205 | AAA041L13_CDS_1657 or AAA041L13_CDS_2480 | -
rxn00917_c0: Xanthosine-5'-phosphate:L-glutamine amido-ligase (AMP-forming) | ATP + XMP + H2O + L-Glutamine -> H+ + AMP + GMP + PPi + L-Glutamate | cytosol_0 | 6.3.5.2 | AAA041L13_CDS_1655 | -
rxn00239_c0: ATP:(d)GMP phosphotransferase | ATP + GMP <-> ADP + GDP | cytosol_0 | 2.7.4.8 | AAA041L13_CDS_1887 | -
rxn00913_c0: Guanosine 5'-monophosphate phosphohydrolase | GMP + H2O -> H+ + Phosphate + Guanosine | cytosol_0 | 3.1.3.5 | AAA041L13_CDS_2474 | -
rxn01548_c0: guanosine:orthophosphate ribosyltransferase | H+ + Phosphate + Guanosine <-> Ribose 1-phosphate + Guanine | cytosol_0 | 2.4.2.15 | AAA041L13_CDS_1625 | -
rxn01446_c0: Deoxyguanosine:orthophosphate ribosyltransferase | H+ + Phosphate + Deoxyguanosine <-> Guanine + deoxyribose-1-phosphate | cytosol_0 | 2.4.2.4 | AAA041L13_CDS_1625 | -
rxn00915_c0: GMP:pyrophosphate phosphoribosyltransferase | Guanine + PRPP -> GMP + PPi | cytosol_0 | 2.4.2.7 | AAA041L13_CDS_2894 or AAA041L13_CDS_2291 | -
rxn01226_c0: Guanosine ribohydrolase | H2O + Guanosine <-> Guanine + D-Ribose | cytosol_0 | 3.2.2.8 | AAA041L13_CDS_1630 | -
rxn00927_c0: Adenosine ribohydrolase | H2O + Adenosine <-> D-Ribose + Adenine | cytosol_0 | 3.2.2.8 | AAA041L13_CDS_1630 | -
rxn01299_c0: Inosine ribohydrolase | Inosine + H2O <-> HYXN + D-Ribose | cytosol_0 | 3.2.2.8 | AAA041L13_CDS_1630 | -
rxn01545_c0: Xanthosine ribohydrolase | H2O + Xanthosine <-> D-Ribose + XAN | cytosol_0 | 3.2.2.8 | AAA041L13_CDS_1630 | -
rxn01649_c0: Xanthosine:orthophosphate ribosyltransferase | H+ + Xanthosine + Phosphate <-> Ribose 1-phosphate + XAN | cytosol_0 | 2.4.2.1 | AAA041L13_CDS_1625 | -
rxn01544_c0: XMP:pyrophosphate phosphoribosyltransferase | XAN + PRPP -> XMP + PPi | cytosol_0 | 2.4.2.22 | AAA041L13_CDS_2894 or AAA041L13_CDS_2291 | -
rxn01961_c0: Xanthosine 5'-phosphate phosphohydrolase | H2O + XMP -> H+ + Xanthosine + Phosphate | cytosol_0 | 3.1.3.5 | AAA041L13_CDS_2474 | -
rxn01138_c0: Adenosine:orthophosphate ribosyltransferase | H+ + Adenosine + Phosphate <-> Ribose 1-phosphate + Adenine | cytosol_0 | 2.4.2.1 | AAA041L13_CDS_1625 | -
rxn00139_c0: AMP:pyrophosphate phosphoribosyltransferase | Adenine + PRPP -> AMP + PPi | cytosol_0 | 2.4.2.7 | AAA041L13_CDS_1813 | -
rxn01859_c0: Deoxyadenosine:orthophosphate ribosyltransferase | Deoxyadenosine + H+ + Phosphate <-> Adenine + deoxyribose-1-phosphate | cytosol_0 | 2.4.2.4 | AAA041L13_CDS_1625 | -
rxn01358_c0: inosine:orthophosphate ribosyltransferase | Inosine + H+ + Phosphate <-> Ribose 1-phosphate + HYXN | cytosol_0 | 2.4.2.15 | AAA041L13_CDS_1625 | -
rxn00838_c0: IMP:L-aspartate ligase (GDP-forming) | IMP + L-Aspartate + GTP -> 2 H+ + Phosphate + Adenylosuccinate + GDP | cytosol_0 | 6.3.4.4 | AAA041L13_CDS_2570 | -
rxn00800_c0: N6-(1,2-Dicarboxyethyl)AMP AMP-lyase | Adenylosuccinate <-> AMP + Fumarate | cytosol_0 | 4.3.2.2 | AAA041L13_CDS_2568 | -
rxn03136_c0: 1-(5'-Phosphoribosyl)-5-amino-4-(N-succinocarboxamide)-imidazole | SAICAR <-> AICAR + Fumarate | cytosol_0 | 4.3.2.2 | AAA041L13_CDS_2568 | -
rxn00831_c0: Inosine 5'-monophosphate phosphohydrolase | IMP + H2O -> Inosine + H+ + Phosphate | cytosol_0 | 3.1.3.5 | AAA041L13_CDS_2474 | -
rxn03147_c0: 1-(5-Phosphoribosyl)-5-amino-4-carboxyimidazole:L-aspartate ligase | 5'-Phosphoribosyl-4-carboxy-5-aminoimidazole + ATP + L-Aspartate -> 2 H+ + Phosphate + ADP + SAICAR | cytosol_0 | 6.3.2.6 | AAA041L13_CDS_2567 | -
rxn00515_c0: ATP:nucleoside-diphosphate phosphatransferase | ATP + IDP <-> ITP + ADP | cytosol_0 | 2.7.4.6 | AAA041L13_CDS_1476 | -
rxn00790_c0: 5-Phosphoribosylamine:pyrophosphate phosphoribosyltransferase | H2O + L-Glutamine + PRPP -> 5-Phosphoribosylamine + PPi + L-Glutamate | cytosol_0 | 2.4.2.14 | AAA041L13_CDS_2445 | -
rxn02895_c0: 5-Phospho-D-ribosylamine:glycine ligase (ADP-forming) | ATP + 5-Phosphoribosylamine + Glycine -> H+ + GAR + Phosphate + ADP | cytosol_0 | 6.3.4.13 | AAA041L13_CDS_2569 | -
rxn02938_c0: 1-(5-Phospho-D-ribosyl)-5-amino-4-imidazolecarboxylate carboxy-lyase | 5'-Phosphoribosyl-4-carboxy-5-aminoimidazole + H+ -> CO2 + AIR | cytosol_0 | 4.1.1.21 | AAA041L13_CDS_1619 or AAA041L13_CDS_1618 | -
rxn05233_c0: Ribonucleotide reductase: GDP | trdrd + GDP -> trdox + H2O + dGDP | cytosol_0 | 1.17.4.1 | AAA041L13_CDS_2787 | -
rxn01509_c0: ATP:(d)GMP phosphotransferase | dGMP + ATP <-> dGDP + ADP | cytosol_0 | 2.7.4.8 | AAA041L13_CDS_1887 | -
rxn01353_c0: ATP:nucleoside-diphosphate phosphatransferase | ATP + dGDP <-> dGTP + ADP | cytosol_0 | 2.7.4.6 | AAA041L13_CDS_1476 | -
rxn01445_c0: 2'-Deoxyguanosine 5'-monophosphate phosphohydrolase | dGMP + H2O -> H+ + Phosphate + Deoxyguanosine | cytosol_0 | 3.1.3.5 | AAA041L13_CDS_2474 | -
rxn00132_c0: Adenosine 5'-monophosphate phosphohydrolase | AMP + H2O -> H+ + Adenosine + Phosphate | cytosol_0 | 3.1.3.5 | AAA041L13_CDS_2474 | -
rxn00134_c0: ATP:adenosine 5'-phosphotransferase | ATP + Adenosine <-> AMP + ADP | cytosol_0 | 2.7.1.20 | AAA041L13_CDS_2388 | -
rxn01137_c0: Adenosine aminohydrolase | H+ + H2O + Adenosine -> Inosine + NH3 | cytosol_0 | 3.5.4.4 | AAA041L13_CDS_1633 | -
rxn00237_c0: ATP:nucleoside-diphosphate phosphatransferase | ATP + GDP <-> GTP + ADP | cytosol_0 | 2.7.4.6 | AAA041L13_CDS_1476 | -
rxn00062_c0: ATP phosphohydrolase (protein-secreting) | ATP + H2O -> H+ + Phosphate + ADP | cytosol_0 | 3.6.3.50 | unknown gene | -
rxn04457_c0: rxn04457 | H+ + 5-Hydroxy-2-oxo-4-ureido-2,5-dihydro-1H-imidazole-5-carboxylate -> CO2 + (R)-Allantoin | cytosol_0 | - | unknown gene | -
rxn04456_c0: rxn04456 | H+ + 5-Hydroxy-2-oxo-4-ureido-2,5-dihydro-1H-imidazole-5-carboxylate -> Allantoin + CO2 | cytosol_0 | 4.1.1.- | unknown gene | -